CDP-diacylglycerol biosynthesis II in Roseburia hominis
Subsystem of Generated by homology with MetaCyc database (JunGeng/Microbiota-D3), a genome-scale metabolic model of Roseburia hominis. It holds 3 reactions and 3 genes.

1. glycerol-3-phosphate dehydrogenase, EC 1.1.1.94
   glycerone phosphate + NADH-P-OR-NOP + H+ → sn-glycerol 3-phosphate + NAD(P)+  (system)
   Genes: WP_014080088.1
   Rhea 11094; KEGG R00844, R05680

2. 1-acylglycerol-3-phosphate acyltransferase;lysophosphatidate acyltransferase;acyl-[acp]:1-acyl-sn-glycerol-3-phosphate 2-O-acyltransferase;1-acyl-sn-gylcerol-3-phosphate acyl transferase, EC 2.3.1.51
   Acyl-[acyl-carrier protein] + ACYL-SN-GLYCEROL-3P → Acyl carrier protein + 1-acyl-2-hexadecenoyl-sn-glycero-3-phosphate  (system)
   Genes: WP_014080739.1
   Rhea 42297; KEGG R09381

3. phosphatidate cytidylyltransferase;CTP:phosphatidate cytidyltransferase;CDP-diacylglycerol synthase, EC 2.7.7.41
   CTP + 1-acyl-2-hexadecenoyl-sn-glycero-3-phosphate + H+ → CDP-DAG + diphosphate  (system)
   Genes: WP_014079590.1
   Rhea 16230; KEGG R01799

Genes: WP_014080088.1, WP_014079590.1, WP_014080739.1